One subsystem of blankName (saracardoso/Metabolic_Models), a genome-scale metabolic model of Homo sapiens: 40 reactions and 25 genes.

1. MAR00859, EC 2.4.1.206
   LacCer pool + UDP-N-acetylglucosamine → H+ + lc3Cer + UDP  (cytosol)
   Genes: B3GNT5

2. MAR00860, EC 2.4.1.86
   lc3Cer + UDP-galactose → H+ + lc4Cer + UDP  (cytosol)
   Genes: B3GALT2 or B3GALT1 or B3GALT5

3. MAR00864, EC 2.4.1.69
   GDP-L-fucose + lc4Cer → GDP + H+ + IV2Fuc-Lc4Cer  (cytosol)
   Genes: FUT1 or FUT2

4. MAR00867, EC 2.4.1.40
   IV2Fuc-Lc4Cer + UDP-N-acetyl-D-galactosamine → H+ + type I A glycolipid + UDP  (cytosol)
   Genes: ABO

5. MAR00870, EC 2.4.1.65
   GDP-L-fucose + type I A glycolipid → fucacgalfucgalacglcgalgluside heparan sulfate + GDP + H+  (cytosol)
   Genes: FUT5 or FUT6 or FUT3

6. MAR00868, EC 2.4.1.37
   IV2Fuc-Lc4Cer + UDP-galactose → H+ + type I B glycolipid + UDP  (cytosol)
   Genes: ABO

7. MAR00873, EC 2.4.1.65
   G00040 + GDP + H+ ⇌ GDP-L-fucose + type I B glycolipid  (cytosol)
   Genes: FUT5 or FUT6 or FUT3

8. MAR00866, EC 2.4.1.69
   G00038 + GDP-L-fucose → GDP + H+ + type I B glycolipid  (cytosol)
   Genes: FUT1 or FUT2 Closed in the default model.

9. MAR00878, EC 2.4.1.152, 2.4.1.-
   GDP-L-fucose + sialyl-3-paragloboside → GDP + H+ + IV3NeuAc,III3Fuc-nLc4Cer  (cytosol)
   Genes: FUT9 or FUT7 or FUT4 Closed in the default model.

10. MAR00883, EC 2.4.1.69
   GDP-L-fucose + paragloboside → GDP + H+ + IV2Fuc-nLc4Cer  (cytosol)
   Genes: FUT1 or FUT2 Closed in the default model.

11. MAR00884, EC 2.4.1.40
   IV2Fuc-nLc4Cer + UDP-N-acetyl-D-galactosamine → H+ + type II A antigen + UDP  (cytosol)
   Genes: ABO Closed in the default model.

12. MAR00885, EC 2.4.1.-
   type II A antigen + UDP-galactose → G00057 + H+ + UDP  (cytosol) Closed in the default model.

13. MAR00886, EC 2.4.1.69
   G00057 + GDP-L-fucose → GDP + H+ + type III H glycolipid  (cytosol)
   Genes: FUT1 or FUT2 Closed in the default model.

14. MAR00887, EC 2.4.1.40
   type III H glycolipid + UDP-N-acetyl-D-galactosamine → H+ + type III A glycolipid + UDP  (cytosol)
   Genes: ABO Closed in the default model.

15. MAR00893, EC 2.4.1.152, 2.4.1.65, 2.4.1.-
   GDP-L-fucose + nLc8Cer → G00084 + GDP + H+  (cytosol)
   Genes: FUT5 or FUT6 or FUT3 or FUT9 or FUT4 Closed in the default model.

16. MAR00894, EC 2.4.1.152, 2.4.1.65, 2.4.1.-
   G00084 + GDP-L-fucose → G00085 + GDP + H+  (cytosol)
   Genes: FUT5 or FUT6 or FUT3 or FUT9 or FUT4 Closed in the default model.

17. MAR00895, EC 2.4.1.152, 2.4.1.65, 2.4.1.-
   G00085 + GDP-L-fucose → G00086 + GDP + H+  (cytosol)
   Genes: FUT5 or FUT6 or FUT3 or FUT9 or FUT4 Closed in the default model.

18. MAR00898, EC 2.4.1.69
   GDP-L-fucose + nLc6Cer → GDP + H+ + VI2Fuc-nLc6  (cytosol)
   Genes: FUT1 or FUT2 Closed in the default model.

19. MAR00899, EC 2.4.1.152, 2.4.1.65, 2.4.1.-
   GDP-L-fucose + VI2Fuc-nLc6 → G00081 + GDP + H+  (cytosol)
   Genes: FUT5 or FUT6 or FUT3 or FUT9 or FUT4 Closed in the default model.

20. MAR00900, EC 2.4.1.152, 2.4.1.65, 2.4.1.-
   G00081 + GDP-L-fucose → G00082 + GDP + H+  (cytosol)
   Genes: FUT5 or FUT6 or FUT3 or FUT9 or FUT4 Closed in the default model.

21. MAR00901, EC 2.4.1.37
   UDP-galactose + VI2Fuc-nLc6 → G00083 + H+ + UDP  (cytosol)
   Genes: ABO Closed in the default model.

22. MAR00902, EC 2.4.1.40
   UDP-N-acetyl-D-galactosamine + VI2Fuc-nLc6 → G00072 + H+ + UDP  (cytosol)
   Genes: ABO Closed in the default model.

23. MAR00903, EC 2.4.1.-
   G00072 + UDP-galactose → G00073 + H+ + UDP  (cytosol) Closed in the default model.

24. MAR00904, EC 2.4.1.69
   G00073 + GDP-L-fucose → G00074 + GDP + H+  (cytosol)
   Genes: FUT1 or FUT2 Closed in the default model.

25. MAR00905, EC 2.4.1.40
   G00074 + UDP-N-acetyl-D-galactosamine → H+ + type IIIAb + UDP  (cytosol)
   Genes: ABO Closed in the default model.

26. MAR00908, EC 2.4.1.69
   GDP-L-fucose + iso-nLc8Cer → GDP + H+ + monofucosyllactoisooctaosylceramide  (cytosol)
   Genes: FUT1 or FUT2 Closed in the default model.

27. MAR00909, EC 2.4.1.69
   GDP-L-fucose + monofucosyllactoisooctaosylceramide → G00079 + GDP + H+  (cytosol)
   Genes: FUT1 or FUT2 Closed in the default model.

28. MAR00911, EC 2.4.1.152, 2.4.1.65, 2.4.1.-
   GDP-L-fucose + nLc6Cer → GDP + H+ + III3Fuc-nLc6Cer  (cytosol)
   Genes: FUT5 or FUT6 or FUT3 or FUT9 or FUT4 Closed in the default model.

29. MAR00865, EC 2.4.1.87
   lc4Cer + UDP-galactose → G00038 + H+ + UDP  (cytosol)
   Genes: GBGT1 Closed in the default model.

30. MAR00875, EC 2.4.1.-
   lc3Cer + UDP-galactose → H+ + paragloboside + UDP  (cytosol)
   Genes: B4GALT1 or B4GALT2 or B4GALT4 or B4GALT3

31. MAR00876, EC 2.4.99.10
   CMP-N-acetylneuraminate + paragloboside → CMP + H+ + sialyl-3-paragloboside  (cytosol)
   Genes: ST3GAL6 Closed in the default model.

32. MAR00877, EC 2.4.99.8
   CMP-N-acetylneuraminate + sialyl-3-paragloboside → 3,8-LD1 + CMP + H+  (cytosol)
   Genes: ST8SIA1 Closed in the default model.

33. MAR00889, EC 2.4.1.149, 2.4.1.-
   paragloboside + UDP-N-acetylglucosamine → H+ + nLc5Cer + UDP  (cytosol)
   Genes: B3GNT2 or B4GAT1 or B3GNT4 or B3GNT3

34. MAR00890, EC 2.4.1.-
   nLc5Cer + UDP-galactose → H+ + nLc6Cer + UDP  (cytosol)
   Genes: B4GALT1 or B4GALT2 or B4GALT4 or B4GALT3

35. MAR00891, EC 2.4.1.149, 2.4.1.-
   nLc6Cer + UDP-N-acetylglucosamine → H+ + nLc7Cer + UDP  (cytosol)
   Genes: B3GNT2 or B4GAT1 or B3GNT4 or B3GNT3 Closed in the default model.

36. MAR00892, EC 2.4.1.-
   nLc7Cer + UDP-galactose → H+ + nLc8Cer + UDP  (cytosol)
   Genes: B3GNT3 Closed in the default model.

37. MAR00906, EC 2.4.1.150
   nLc6Cer + UDP-N-acetylglucosamine → G00077 + H+ + UDP  (cytosol)
   Genes: GCNT2 Closed in the default model.

38. MAR00907, EC 2.4.1.-
   G00077 + UDP-galactose → H+ + iso-nLc8Cer + UDP  (cytosol) Closed in the default model.

39. MAR00910, EC 2.4.99.10
   CMP-N-acetylneuraminate + nLc6Cer → CMP + H+ + VI3NeuAc-nLc6Cer  (cytosol)
   Genes: ST3GAL6

40. MAR00912, EC 2.4.1.23
   sphingosine + UDP-galactose → H+ + psychosine + UDP  (cytosol) Closed in the default model.

Subsystem: Glycosphingolipid biosynthesis-lacto and neolacto series